Lysine biosynthesis in Methanosphaera stadtmanae DSM 3091
Subsystem of KBase model GCF_000012545.1, a genome-scale metabolic model of Methanosphaera stadtmanae DSM 3091. It holds 7 reactions and 3 genes.
The model file names no subsystems; reactions are grouped by the subsystem or pathway that their identifiers have in BiGG, VMH, KEGG or MetaCyc, so a group may be only a fragment of its pathway.

reaction | equation | compartment | EC | gene rule | PMID
rxn01974_c0: LL-2,6-Diaminoheptanedioate 2-epimerase | LL-2,6-Diaminopimelate <=> meso-2,6-Diaminopimelate | cytosol | 5.1.1.7 | dapF | -
rxn00313_c0: meso-2,6-diaminoheptanedioate carboxy-lyase (L-lysine-forming) | H+ + meso-2,6-Diaminopimelate => CO2 + L-Lysine | cytosol | 4.1.1.20 | lysA | -
rxn02011_c0: UDP-N-acetylmuramoyl-L-alanyl-D-glutamate:(L)-meso-2,6-diaminoheptanedioate gamma-ligase (ADP-forming) | ATP + meso-2,6-Diaminopimelate + UDP-N-acetylmuramoyl-L-alanyl-D-glutamate => ADP + Phosphate + H+ + UDP-N-acetylmuramoyl-L-alanyl-D-gamma-glutamyl-meso-2-6-diaminopimelate | cytosol | 6.3.2.13 | - | -
rxn03164_c0: UDP-N-acetylmuramoyl-L-alanyl-D-glutamyl-meso-2,6-diaminoheptanedioate:D-alanyl-D-alanine ligase(ADP-forming) | ATP + Ala-Ala + UDP-N-acetylmuramoyl-L-alanyl-D-gamma-glutamyl-meso-2-6-diaminopimelate => ADP + Phosphate + H+ + UDP-N-acetylmuramoyl-L-alanyl-D-glutamyl-6-carboxy-L-lysyl-D-alanyl- D-alanine | cytosol | 6.3.2.10, 6.3.2.15 | - | -
rxn03012_c0: rxn03012 | L-2-Amino-6-oxopimelate => H2O + H+ + tetrahydrodipicolinate | cytosol | 3.5.99.- | - | -
rxn07441_c0: LL-2,6-diaminoheptanedioate:2-oxoglutarate aminotransferase | 2-Oxoglutarate + LL-2,6-Diaminopimelate <=> H2O + L-Glutamate + H+ + tetrahydrodipicolinate | cytosol | 2.6.1.83 | MSP_RS04605 | -
rxn02929_c0: 2,3,4,5-Tetrahydrodipicolinate:NADP+ oxidoreductase | NADPH + H+ + Dihydrodipicolinate => NADP + tetrahydrodipicolinate | cytosol | 1.3.1.26 | - | -